Glycolysis/gluconeogenesis in Clostridium perfringens CPE str F4969
Subsystem of AGORA2 Clostridium perfringens CPE str F4969, a genome-scale metabolic model of Clostridium perfringens CPE str F4969, version 2.01. It holds 35 reactions and 59 genes.

reaction | equation | compartment | EC | gene rule | PMID
6-phospho-beta-glucosidase | H2O + Salicin 6-phosphate -> 2-(Hydroxymethyl)phenol + D-Glucose 6-phosphate | cytosol | 3.2.1.86 | I6G60_RS03580 | -
alpha-D-Glucose 6-phosphate ketol-isomerase | D-Glucose 6-phosphate <-> beta-D-glucose 6-phosphate | cytosol | 5.3.1.9 | AC5_RS04545 or WP_003462349.1 | -
beta-D-Glucose 6-phosphate ketol-isomerase | beta-D-glucose 6-phosphate <-> D-Fructose 6-phosphate | cytosol | 5.3.1.9 | AC5_RS04545 or WP_003462349.1 | -
Phosphofructokinase | ATP + D-Fructose 6-phosphate -> ADP + D-Fructose 1,6-bisphosphate + H+ | cytosol | 2.7.1.11 | (AC5_RS04380 or AC5_RS02405 or WP_003454596.1) or (I6G60_RS01285 or AC5_RS08605) | -
Fructose-Bisphosphate Aldolase | D-Fructose 1,6-bisphosphate <-> Dihydroxyacetone phosphate + Glyceraldehyde 3-phosphate | cytosol | 4.1.2.13 | AC5_RS13125 | -
Triose-Phosphate Isomerase | Dihydroxyacetone phosphate <-> Glyceraldehyde 3-phosphate | cytosol | 5.3.1.1 | AC5_RS14275 | -
glyceraldehyde-3-phosphate dehydrogenase (NADP+) irreversible | Glyceraldehyde 3-phosphate + H2O + NADP+ -> 3-Phospho-D-glycerate + 2 H+ + NADPH | cytosol | - | AC5_RS12260 | -
Phosphoglycerate Kinase | 3-Phospho-D-glycerate + ATP <-> 3-Phospho-D-glyceroyl phosphate + ADP | cytosol | 2.7.2.3 | (AC5_RS14280 or I6G60_RS08860) or (buk or AC5_RS04985) | -
Acylphosphatase | 3-Phospho-D-glyceroyl phosphate + H2O -> 3-Phospho-D-glycerate + H+ + phosphate | cytosol | 3.6.1.7 | AC5_RS03685 | -
Phosphoglycerate Mutase | D-Glycerate 2-phosphate <-> 3-Phospho-D-glycerate | cytosol | 5.4.2.1, 5.4.2.11, 5.4.2.12 | I6G60_RS01070 or (AC5_RS14270 or WP_003460356.1) | -
Glyceraldehyde-3-Phosphate Dehydrogenase | Glyceraldehyde 3-phosphate + NAD+ + phosphate <-> 3-Phospho-D-glyceroyl phosphate + H+ + NADH | cytosol | 1.2.1.12, 1.2.1.59 | AC5_RS14285 | -
Fructose-Bisphosphatase | D-Fructose 1,6-bisphosphate + H2O -> D-Fructose 6-phosphate + phosphate | cytosol | 3.1.3.11 | hisJ or AC5_RS12540 or AC5_RS10110 or WP_004457968.1 or WP_042263066.1 or I6G60_RS05935 | -
Glucose-6-Phosphate Isomerase | D-Glucose 6-phosphate <-> D-Fructose 6-phosphate | cytosol | 5.3.1.9 | WP_003462349.1 or AC5_RS04545 | -
Phosphoglucomutase | D-Glucose 1-phosphate <-> D-Glucose 6-phosphate | cytosol | 5.4.2.2, 5.4.2.5, 5.4.2.8 | WP_003469861.1 | -
Salicin 6 phosphate glucohydrolase | H2O + Salicin 6-phosphate -> 2-(Hydroxymethyl)phenol + beta-D-glucose 6-phosphate | cytosol | 3.2.1.86 | I6G60_RS03580 or I6G60_RS03580 | -
Arbutin 6-phosphate glucohydrolase | Arbutin 6-phosphate + H2O -> D-Glucose 6-phosphate + Hydroquinone | cytosol | 3.2.1.86 | I6G60_RS03580 | -
Arbutin 6-phosphate glucohydrolase | Arbutin 6-phosphate + H2O -> beta-D-glucose 6-phosphate + Hydroquinone | cytosol | 3.2.1.86 | I6G60_RS03580 or I6G60_RS03580 | -
alcohol dehydrogenase (ethanol) | Ethanol + NAD+ <-> Acetaldehyde + H+ + NADH | cytosol | 1.1.1.1, 1.1.1.71 | (WP_004457092.1 or AC5_RS01970 or I6G60_RS01060 or AC5_RS05945 or WP_003474541.1 or WP_004457458.1) or (WP_004457458.1 or WP_003474541.1 or WP_004457092.1 or I6G60_RS01060 or AC5_RS05945 or AC5_RS01970) | -
Aldehyde Dehydrogenase (Acetaldehyde, NAD) | Acetaldehyde + H2O + NAD+ -> Acetate + 2 H+ + NADH | cytosol | 1.2.1.3, 1.2.1.5 | WP_003467587.1 or AC5_RS04770 | -
Acetyl Coenzyme A Synthetase | Acetate + ATP + CoA -> Acetyl-CoA + AMP + Diphosphate | cytosol | 6.2.1.1 | - | -
6-phospho-beta-glucosidase | 6-Phospho-beta-D-glucosyl-(1,4)-D-glucose + H2O -> D-Glucose 6-phosphate + D-glucose | cytosol | 3.2.1.86 | I6G60_RS03580 or I6G60_RS03580 | -
aldose 1-epimerase (glucose), reversible | beta D-glucose <-> D-glucose | cytosol | 5.1.3.3 | AC5_RS13155 | -
Hexokinase (D-Glucose:ATP) | ATP + D-glucose -> ADP + D-Glucose 6-phosphate + H+ | cytosol | 2.7.1.1, 2.7.1.2 | I6G60_RS01080 | -
Enolase | D-Glycerate 2-phosphate <-> H2O + Phosphoenolpyruvate | cytosol | 4.2.1.11 | eno or AC5_RS14260 | -
Pyruvate Kinase | ADP + H+ + Phosphoenolpyruvate -> ATP + Pyruvate | cytosol | 2.7.1.40 | AC5_RS02815 or WP_003455626.1 or WP_004457812.1 or AC5_RS02400 or WP_004458414.1 | -
L-Lactate Dehydrogenase | L-lactate + NAD+ <-> H+ + NADH + Pyruvate | cytosol | 1.1.1.27 | (AC5_RS13875 or I6G60_RS00970) or (I6G60_RS00970 or AC5_RS13875) | -
Pyruvate,phosphate dikinase. | ATP + phosphate + Pyruvate -> AMP + H+ + Phosphoenolpyruvate + Diphosphate | cytosol | 2.7.9.1 | AC5_RS03495 or ppdK | -
fructose-1-phosphate kinase | ATP + D-Fructose 1-phosphate -> ADP + D-Fructose 1,6-bisphosphate + H+ | cytosol | 2.7.1.56 | (unknown gene and (AC5_RS11325 or WP_003469248.1)) or (AC5_RS13150 or WP_003469784.1) | -
fructose-1-phosphatase | D-Fructose 1-phosphate + H2O -> D-Fructose + phosphate | cytosol | - | WP_003467896.1 | -
glucose-1-phosphate adenylyltransferase | ATP + D-Glucose 1-phosphate + H+ -> ADP alpha-D-glucoside(2-) + Diphosphate | cytosol | 2.7.7.27 | AC5_RS14100 and (AC5_RS14095 or I6G60_RS01175) | -
ATPD-glucose 6-phosphotransferase | ATP + beta D-glucose -> ADP + beta-D-glucose 6-phosphate + H+ | cytosol | 2.7.1.1 | I6G60_RS01080 | -
pyruvate dehydrogenase (dihydrolipoamide dehydrogenase) | dihydrolipoamide + NAD+ -> H+ + lipoamide + NADH | cytosol | 1.8.1.4 | AC5_RS00180 | -
Phosphoenolpyruvate Carboxykinase (GTP) | GTP + Oxaloacetate -> CO2 + GDP + Phosphoenolpyruvate | cytosol | 4.1.1.32 | AC5_RS09880 or WP_004458142.1 | -
Phosphofructokinase | ATP + D-Tagatose 6-phosphate -> ADP + H+ + D-Tagatose 1,6-biphosphate | cytosol | 2.7.1.11 | ((AC5_RS11325 or WP_003469248.1) and unknown gene) or (WP_003454596.1 or AC5_RS02405 or AC5_RS04380) or (AC5_RS08605 or I6G60_RS01285) or (WP_003469784.1 or AC5_RS13150) | -
D-Glyceraldehyde:NAD+ Oxidoreductase Ec:1.2.1.3 | D-Glyceraldehyde + H2O + NAD+ <-> D-glycerate + 2 H+ + NADH | cytosol | 1.2.1.3 | AC5_RS04770 or WP_003467587.1 | -